Biosynthesis of amino acids - Bacillus thuringiensis HD-771
KEGG pathway bti01230
Organism: Bacillus thuringiensis HD-771 (Prokaryotes > Bacteria > Bacilli > Bacillus)
Derived from the reference map by orthology, which does not show that the pathway is active here.
Class: Pathway map

Valine/isoleucine biosynthesis, pyruvate => valine / 2-oxobutanoate => isoleucine (module M00019, complete in this genome):
1) Pyruvate => (S)-2-Acetolactate. (S)-2-Acetolactate + CO2 <=> 2 Pyruvate (R00226, EC 2.2.1.6). Catalysed by acetolactate synthase I/II/III large subunit: BTG_11540, BTG_13755, BTG_16890; acetolactate synthase I/III small subunit: BTG_11535, ilvH (BTG_13750).
2) (S)-2-Acetolactate <=> 3-Hydroxy-3-methyl-2-oxobutanoic acid (R05071, EC 1.1.1.86). Catalysed by ketol-acid reductoisomerase: BTG_11530, BTG_13745.
3) 3-Hydroxy-3-methyl-2-oxobutanoic acid => (R)-2,3-Dihydroxy-3-methylbutanoate. (R)-2,3-Dihydroxy-3-methylbutanoate + NADP+ <=> 3-Hydroxy-3-methyl-2-oxobutanoic acid + NADPH + H+ (R04440, EC 1.1.1.86). Catalysed by ketol-acid reductoisomerase: BTG_11530, BTG_13745.
- Alternative to steps 2-3: (S)-2-Acetolactate => (R)-2,3-Dihydroxy-3-methylbutanoate. (R)-2,3-Dihydroxy-3-methylbutanoate + NADP+ <=> (S)-2-Acetolactate + NADPH + H+ (R04439, EC 1.1.1.86). Catalysed by ketol-acid reductoisomerase: BTG_11530, BTG_13745.
4) (R)-2,3-Dihydroxy-3-methylbutanoate => 3-Methyl-2-oxobutanoic acid. (R)-2,3-Dihydroxy-3-methylbutanoate <=> 3-Methyl-2-oxobutanoic acid + H2O (R04441, EC 4.2.1.9). Catalysed by dihydroxy-acid dehydratase: BTG_11525.
5) 3-Methyl-2-oxobutanoic acid <=> L-Valine. L-Valine + 2-Oxoglutarate <=> 3-Methyl-2-oxobutanoic acid + L-Glutamate (R01214, EC 2.6.1.42). Catalysed by branched-chain amino acid aminotransferase: BTG_11545, BTG_13760.
6) New starting compound: 2-Oxobutanoate => (S)-2-Aceto-2-hydroxybutanoate. Pyruvate + 2-Oxobutanoate <=> (S)-2-Aceto-2-hydroxybutanoate + CO2 (R08648, EC 2.2.1.6). Catalysed by acetolactate synthase I/II/III large subunit: BTG_11540, BTG_13755, BTG_16890; acetolactate synthase I/III small subunit: BTG_11535, ilvH.
7) (S)-2-Aceto-2-hydroxybutanoate <=> (R)-3-Hydroxy-3-methyl-2-oxopentanoate (R05069, EC 1.1.1.86). Catalysed by ketol-acid reductoisomerase: BTG_11530, BTG_13745.
8) (R)-3-Hydroxy-3-methyl-2-oxopentanoate => (R)-2,3-Dihydroxy-3-methylpentanoate. (R)-2,3-Dihydroxy-3-methylpentanoate + NADP+ <=> (R)-3-Hydroxy-3-methyl-2-oxopentanoate + NADPH + H+ (R05068, EC 1.1.1.86). Catalysed by ketol-acid reductoisomerase: BTG_11530, BTG_13745.
9) (R)-2,3-Dihydroxy-3-methylpentanoate => (S)-3-Methyl-2-oxopentanoic acid. (R)-2,3-Dihydroxy-3-methylpentanoate <=> (S)-3-Methyl-2-oxopentanoic acid + H2O (R05070, EC 4.2.1.9). Catalysed by dihydroxy-acid dehydratase: BTG_11525.
10) (S)-3-Methyl-2-oxopentanoic acid <=> L-Isoleucine. L-Isoleucine + 2-Oxoglutarate <=> (S)-3-Methyl-2-oxopentanoic acid + L-Glutamate (R02199, EC 2.6.1.42). Catalysed by branched-chain amino acid aminotransferase: BTG_11545, BTG_13760.

Lysine biosynthesis, acetyl-DAP pathway, aspartate => lysine (module M00525, complete in this genome):
1) L-Aspartate => 4-Phospho-L-aspartate. ATP + L-Aspartate <=> ADP + 4-Phospho-L-aspartate (R00480, EC 2.7.2.4). Catalysed by aspartate kinase: BTG_00250, BTG_11685.
2) 4-Phospho-L-aspartate => L-Aspartate 4-semialdehyde. L-Aspartate 4-semialdehyde + Orthophosphate + NADP+ <=> 4-Phospho-L-aspartate + NADPH + H+ (R02291, EC 1.2.1.11). Catalysed by aspartate-semialdehyde dehydrogenase: BTG_00245, BTG_08050.
3) L-Aspartate 4-semialdehyde => (2S,4S)-4-Hydroxy-2,3,4,5-tetrahydrodipicolinate. L-Aspartate 4-semialdehyde + Pyruvate <=> (2S,4S)-4-Hydroxy-2,3,4,5-tetrahydrodipicolinate + H2O (R10147, EC 4.3.3.7). Catalysed by 4-hydroxy-tetrahydrodipicolinate synthase: BTG_00255, BTG_05175.
4) (2S,4S)-4-Hydroxy-2,3,4,5-tetrahydrodipicolinate => 2,3,4,5-Tetrahydrodipicolinate. 2,3,4,5-Tetrahydrodipicolinate + NAD+ + H2O <=> (2S,4S)-4-Hydroxy-2,3,4,5-tetrahydrodipicolinate + NADH + H+ (R04198, EC 1.17.1.8). Catalysed by 4-hydroxy-tetrahydrodipicolinate reductase: BTG_13080. Alternatively: 2,3,4,5-Tetrahydrodipicolinate + NADP+ + H2O <=> (2S,4S)-4-Hydroxy-2,3,4,5-tetrahydrodipicolinate + NADPH + H+ (R04199, EC 1.17.1.8). Catalysed by 4-hydroxy-tetrahydrodipicolinate reductase: BTG_13080.
5) 2,3,4,5-Tetrahydrodipicolinate => N-Acetyl-L-2-amino-6-oxopimelate. 2,3,4,5-Tetrahydrodipicolinate + Acetyl-CoA + H2O <=> N-Acetyl-L-2-amino-6-oxopimelate + CoA (R04364, EC 2.3.1.89). Catalysed by tetrahydrodipicolinate N-acetyltransferase: BTG_29520.
6) N-Acetyl-L-2-amino-6-oxopimelate => N6-Acetyl-LL-2,6-diaminoheptanedioate. N6-Acetyl-LL-2,6-diaminoheptanedioate + 2-Oxoglutarate <=> N-Acetyl-L-2-amino-6-oxopimelate + L-Glutamate (R04467, EC 2.6.1.-). Catalysed by aminotransferase: BTG_29375.
7) N6-Acetyl-LL-2,6-diaminoheptanedioate => LL-2,6-Diaminoheptanedioate. N6-Acetyl-LL-2,6-diaminoheptanedioate + H2O <=> Acetate + LL-2,6-Diaminoheptanedioate (R02733, EC 3.5.1.47). Catalysed by N-acetyldiaminopimelate deacetylase: BTG_29525.
8) LL-2,6-Diaminoheptanedioate <=> meso-2,6-Diaminoheptanedioate (R02735, EC 5.1.1.7). Catalysed by diaminopimelate epimerase: dapF (BTG_24185).
9) meso-2,6-Diaminoheptanedioate => L-Lysine. meso-2,6-Diaminoheptanedioate <=> L-Lysine + CO2 (R00451, EC 4.1.1.20). Catalysed by diaminopimelate decarboxylase: BTG_13645.

Methionine biosynthesis, aspartate => homoserine => methionine (module M00017, complete in this genome):
1) L-Aspartate => 4-Phospho-L-aspartate. Reaction R00480 (BTG_00250, BTG_11685), as in step 1 of module M00525.
2) 4-Phospho-L-aspartate => L-Aspartate 4-semialdehyde. Reaction R02291 (BTG_00245, BTG_08050), as in step 2 of module M00525.
3) L-Aspartate 4-semialdehyde => L-Homoserine. L-Homoserine + NAD+ <=> L-Aspartate 4-semialdehyde + NADH + H+ (R01773, EC 1.1.1.3). Catalysed by homoserine dehydrogenase: BTG_06690, BTG_10105, BTG_21365. Alternatively: L-Homoserine + NADP+ <=> L-Aspartate 4-semialdehyde + NADPH + H+ (R01775, EC 1.1.1.3). Catalysed by homoserine dehydrogenase: BTG_06690, BTG_10105, BTG_21365.
4) L-Homoserine => O-Succinyl-L-homoserine. Succinyl-CoA + L-Homoserine <=> CoA + O-Succinyl-L-homoserine (R01777, EC 2.3.1.46). Catalysed by homoserine O-acetyltransferase/O-succinyltransferase: BTG_25195; homoserine O-succinyltransferase/O-acetyltransferase: BTG_21360.
5) O-Succinyl-L-homoserine => L-Cystathionine. O-Succinyl-L-homoserine + L-Cysteine <=> L-Cystathionine + Succinate (R03260, EC 2.5.1.48). Catalysed by cystathionine gamma-synthase: BTG_27855.
6) From the product of step 3: L-Homoserine => O-Phospho-L-homoserine. ATP + L-Homoserine <=> ADP + O-Phospho-L-homoserine (R01771, EC 2.7.1.39). Catalysed by homoserine kinase: BTG_10095.
7) O-Phospho-L-homoserine => L-Cystathionine. Reaction R13363. No gene is listed for this step.
8) L-Cystathionine => L-Homocysteine. L-Cystathionine + H2O <=> L-Homocysteine + Ammonia + Pyruvate (R01286, EC 4.4.1.13). Catalysed by cysteine-S-conjugate beta-lyase: BTG_27850; cysteine-S-conjugate beta-lyase: BTG_24350.
9) L-Homocysteine => L-Methionine. 5-Methyltetrahydrofolate + L-Homocysteine <=> Tetrahydrofolate + L-Methionine (R00946, EC 2.1.1.13). Catalysed by 5-methyltetrahydrofolate--homocysteine methyltransferase: BTG_27865; methionine synthase / methylenetetrahydrofolate reductase (NADH): BTG_27860. Alternatively: 5-Methyltetrahydropteroyltri-L-glutamate + L-Homocysteine <=> Tetrahydropteroyltri-L-glutamate + L-Methionine (R04405, EC 2.1.1.14). Catalysed by 5-methyltetrahydropteroyltriglutamate--homocysteine methyltransferase: BTG_29405.

Histidine biosynthesis, PRPP => histidine (module M00026, complete in this genome):
1) 5-Phospho-alpha-D-ribose 1-diphosphate => 1-(5-Phospho-D-ribosyl)-ATP. 1-(5-Phospho-D-ribosyl)-ATP + Diphosphate <=> ATP + 5-Phospho-alpha-D-ribose 1-diphosphate (R01071, EC 2.4.2.17). Catalysed by ATP phosphoribosyltransferase: hisG (BTG_13715); ATP phosphoribosyltransferase regulatory subunit: hisZ (BTG_13720).
2) 1-(5-Phospho-D-ribosyl)-ATP => Phosphoribosyl-AMP. 1-(5-Phospho-D-ribosyl)-ATP + H2O <=> Phosphoribosyl-AMP + Diphosphate (R04035, EC 3.6.1.31). Catalysed by phosphoribosyl-ATP pyrophosphohydrolase: hisE (BTG_13680).
3) Phosphoribosyl-AMP => 5-(5-Phospho-D-ribosylaminoformimino)-1-(5-phosphoribosyl)-imidazole-4-carboxamide. Phosphoribosyl-AMP + H2O <=> 5-(5-Phospho-D-ribosylaminoformimino)-1-(5-phosphoribosyl)-imidazole-4-carboxamide (R04037, EC 3.5.4.19). Catalysed by phosphoribosyl-AMP cyclohydrolase: hisI (BTG_13685).
4) 5-(5-Phospho-D-ribosylaminoformimino)-1-(5-phosphoribosyl)-imidazole-4-carboxamide <=> N-(5'-Phospho-D-1'-ribulosylformimino)-5-amino-1-(5''-phospho-D-ribosyl)-4-imidazolecarboxamide (R04640, EC 5.3.1.16). Catalysed by phosphoribosylformimino-5-aminoimidazole carboxamide ribotide isomerase: BTG_13695.
5) N-(5'-Phospho-D-1'-ribulosylformimino)-5-amino-1-(5''-phospho-D-ribosyl)-4-imidazolecarboxamide => D-erythro-1-(Imidazol-4-yl)glycerol 3-phosphate. N-(5'-Phospho-D-1'-ribulosylformimino)-5-amino-1-(5''-phospho-D-ribosyl)-4-imidazolecarboxamide + L-Glutamine <=> D-erythro-1-(Imidazol-4-yl)glycerol 3-phosphate + 1-(5'-Phosphoribosyl)-5-amino-4-imidazolecarboxamide + L-Glutamate (R04558, EC 4.3.2.10). Catalysed by imidazole glycerol-phosphate synthase subunit HisF: BTG_13690; imidazole glycerol-phosphate synthase subunit HisH: hisH (BTG_13700).
6) D-erythro-1-(Imidazol-4-yl)glycerol 3-phosphate => 3-(Imidazol-4-yl)-2-oxopropyl phosphate. D-erythro-1-(Imidazol-4-yl)glycerol 3-phosphate <=> 3-(Imidazol-4-yl)-2-oxopropyl phosphate + H2O (R03457, EC 4.2.1.19). Catalysed by imidazoleglycerol-phosphate dehydratase: hisB (BTG_13705).
7) 3-(Imidazol-4-yl)-2-oxopropyl phosphate => L-Histidinol phosphate. L-Histidinol phosphate + 2-Oxoglutarate <=> 3-(Imidazol-4-yl)-2-oxopropyl phosphate + L-Glutamate (R03243, EC 2.6.1.9). Catalysed by histidinol-phosphate aminotransferase: BTG_04630, BTG_13150.
8) L-Histidinol phosphate => L-Histidinol. L-Histidinol phosphate + H2O <=> L-Histidinol + Orthophosphate (R03013, EC 3.1.3.15). Catalysed by histidinol-phosphatase (PHP family): BTG_13675.
9) L-Histidinol => L-Histidinal. L-Histidinol + NAD+ <=> L-Histidinal + NADH + H+ (R03012, EC 1.1.1.23). Catalysed by histidinol dehydrogenase: hisD (BTG_13710).
10) L-Histidinal => L-Histidine. L-Histidinal + H2O + NAD+ <=> L-Histidine + NADH + H+ (R01163, EC 1.1.1.23). Catalysed by histidinol dehydrogenase: hisD.

Shikimate pathway, phosphoenolpyruvate + erythrose-4P => chorismate (module M00022, complete in this genome):
1) Phosphoenolpyruvate + D-Erythrose 4-phosphate => 2-Dehydro-3-deoxy-D-arabino-heptonate 7-phosphate. Phosphoenolpyruvate + D-Erythrose 4-phosphate + H2O <=> 2-Dehydro-3-deoxy-D-arabino-heptonate 7-phosphate + Orthophosphate (R01826, EC 2.5.1.54). Catalysed by 3-deoxy-7-phosphoheptulonate synthase / chorismate mutase: BTG_04620.
2) 2-Dehydro-3-deoxy-D-arabino-heptonate 7-phosphate => 3-Dehydroquinate. 2-Dehydro-3-deoxy-D-arabino-heptonate 7-phosphate <=> 3-Dehydroquinate + Orthophosphate (R03083, EC 4.2.3.4). Catalysed by 3-dehydroquinate synthase: aroB (BTG_13155).
3) 3-Dehydroquinate => 3-Dehydroshikimate. 3-Dehydroquinate <=> 3-Dehydroshikimate + H2O (R03084, EC 4.2.1.10). Catalysed by 3-dehydroquinate dehydratase II: BTG_28400.
4) 3-Dehydroshikimate => Shikimate. Shikimate + NADP+ <=> 3-Dehydroshikimate + NADPH + H+ (R02413, EC 1.1.1.25). Catalysed by shikimate dehydrogenase: aroE (BTG_27405).
5) Shikimate => Shikimate 3-phosphate. ATP + Shikimate <=> ADP + Shikimate 3-phosphate (R02412, EC 2.7.1.71). Catalysed by shikimate kinase: aroK (BTG_28225).
6) Shikimate 3-phosphate => 5-O-(1-Carboxyvinyl)-3-phosphoshikimate. Phosphoenolpyruvate + Shikimate 3-phosphate <=> Orthophosphate + 5-O-(1-Carboxyvinyl)-3-phosphoshikimate (R03460, EC 2.5.1.19). Catalysed by 3-phosphoshikimate 1-carboxyvinyltransferase: BTG_04640.
7) 5-O-(1-Carboxyvinyl)-3-phosphoshikimate => Chorismate. 5-O-(1-Carboxyvinyl)-3-phosphoshikimate <=> Chorismate + Orthophosphate (R01714, EC 4.2.3.5). Catalysed by chorismate synthase: BTG_04625, BTG_13160.

Glycolysis, core module involving three-carbon compounds (module M00002, complete in this genome):
1) Glycerone phosphate <=> D-Glyceraldehyde 3-phosphate. D-Glyceraldehyde 3-phosphate <=> Glycerone phosphate (R01015, EC 5.3.1.1). Catalysed by triosephosphate isomerase (TIM): tpiA (BTG_23050).
2) D-Glyceraldehyde 3-phosphate <=> 3-Phospho-D-glyceroyl phosphate. D-Glyceraldehyde 3-phosphate + Orthophosphate + NAD+ <=> 3-Phospho-D-glyceroyl phosphate + NADH + H+ (R01061, EC 1.2.1.12, 1.2.1.59). Catalysed by glyceraldehyde 3-phosphate dehydrogenase (phosphorylating): BTG_23040; glyceraldehyde-3-phosphate dehydrogenase (NAD(P)+) (phosphorylating): BTG_25950. Alternatively: D-Glyceraldehyde 3-phosphate + Orthophosphate + NADP+ <=> 3-Phospho-D-glyceroyl phosphate + NADPH + H+ (R01063, EC 1.2.1.59). Catalysed by glyceraldehyde-3-phosphate dehydrogenase (NAD(P)+) (phosphorylating): BTG_25950.
3) 3-Phospho-D-glyceroyl phosphate <=> 3-Phospho-D-glycerate. ATP + 3-Phospho-D-glycerate <=> ADP + 3-Phospho-D-glyceroyl phosphate (R01512, EC 2.7.2.3). Catalysed by phosphoglycerate kinase: pgk (BTG_23045).
4) 3-Phospho-D-glycerate <=> 2-Phospho-D-glycerate. 2-Phospho-D-glycerate <=> 3-Phospho-D-glycerate (R01518, EC 5.4.2.11, 5.4.2.12). Catalysed by 2,3-bisphosphoglycerate-dependent phosphoglycerate mutase: BTG_00655, gpmA (BTG_07815), BTG_09625, BTG_12255, BTG_23990; 2,3-bisphosphoglycerate-independent phosphoglycerate mutase: BTG_23055.
5) 2-Phospho-D-glycerate <=> Phosphoenolpyruvate. 2-Phospho-D-glycerate <=> Phosphoenolpyruvate + H2O (R00658, EC 4.2.1.11). Catalysed by enolase 1/2/3: eno (BTG_23060).
6) Phosphoenolpyruvate => Pyruvate. ATP + Pyruvate <=> ADP + Phosphoenolpyruvate (R00200, EC 2.7.1.40). Catalysed by pyruvate kinase: BTG_02855, BTG_25870.

Tryptophan biosynthesis, chorismate => tryptophan (module M00023, complete in this genome):
1) Chorismate => Anthranilate. Chorismate + Ammonia <=> Anthranilate + Pyruvate + H2O (R00985, EC 4.1.3.27). Catalysed by anthranilate synthase component I: BTG_14580; anthranilate synthase component II: BTG_14575. Alternatively: Chorismate + L-Glutamine <=> Anthranilate + Pyruvate + L-Glutamate (R00986, EC 4.1.3.27). Catalysed by anthranilate synthase component I: BTG_14580; anthranilate synthase component II: BTG_14575.
2) Anthranilate => N-(5-Phospho-D-ribosyl)anthranilate. N-(5-Phospho-D-ribosyl)anthranilate + Diphosphate <=> Anthranilate + 5-Phospho-alpha-D-ribose 1-diphosphate (R01073, EC 2.4.2.18). Catalysed by anthranilate phosphoribosyltransferase: trpD (BTG_14570).
3) N-(5-Phospho-D-ribosyl)anthranilate <=> 1-(2-Carboxyphenylamino)-1-deoxy-D-ribulose 5-phosphate (R03509, EC 5.3.1.24). Catalysed by phosphoribosylanthranilate isomerase: BTG_14560.
4) 1-(2-Carboxyphenylamino)-1-deoxy-D-ribulose 5-phosphate => Indoleglycerol phosphate. 1-(2-Carboxyphenylamino)-1-deoxy-D-ribulose 5-phosphate <=> Indoleglycerol phosphate + CO2 + H2O (R03508, EC 4.1.1.48). Catalysed by indole-3-glycerol phosphate synthase: trpC (BTG_14565).
5) Indoleglycerol phosphate => L-Tryptophan. L-Serine + Indoleglycerol phosphate <=> L-Tryptophan + D-Glyceraldehyde 3-phosphate + H2O (R02722, EC 4.2.1.20). Catalysed by tryptophan synthase alpha chain: trpA (BTG_14550); tryptophan synthase beta chain: BTG_14555.

Ornithine biosynthesis, glutamate => ornithine (module M00028, complete in this genome):
1) L-Glutamate => N-Acetyl-L-glutamate. Acetyl-CoA + L-Glutamate <=> CoA + N-Acetyl-L-glutamate (R00259, EC 2.3.1.1). Catalysed by amino-acid N-acetyltransferase: BTG_17040; glutamate N-acetyltransferase / amino-acid N-acetyltransferase: argJ (BTG_28750).
2) N-Acetyl-L-glutamate => N-Acetyl-L-glutamate 5-phosphate. ATP + N-Acetyl-L-glutamate <=> ADP + N-Acetyl-L-glutamate 5-phosphate (R02649, EC 2.7.2.8). Catalysed by acetylglutamate kinase: BTG_28755.
3) N-Acetyl-L-glutamate 5-phosphate => N-Acetyl-L-glutamate 5-semialdehyde. N-Acetyl-L-glutamate 5-semialdehyde + Orthophosphate + NADP+ <=> N-Acetyl-L-glutamate 5-phosphate + NADPH + H+ (R03443, EC 1.2.1.38). Catalysed by N-acetyl-gamma-glutamyl-phosphate reductase: argC (BTG_28745).
4) N-Acetyl-L-glutamate 5-semialdehyde => N-Acetylornithine. N-Acetylornithine + 2-Oxoglutarate <=> N-Acetyl-L-glutamate 5-semialdehyde + L-Glutamate (R02283, EC 2.6.1.11). Catalysed by acetylornithine/N-succinyldiaminopimelate aminotransferase: BTG_04305, argD (BTG_28760).
5) N-Acetylornithine => L-Ornithine. N-Acetylornithine + H2O <=> Acetate + L-Ornithine (R00669, EC 3.5.1.16). Catalysed by acetylornithine deacetylase: BTG_08635. Alternatively: N-Acetylornithine + L-Glutamate <=> L-Ornithine + N-Acetyl-L-glutamate (R02282, EC 2.3.1.35). Catalysed by glutamate N-acetyltransferase / amino-acid N-acetyltransferase: argJ.

Cysteine biosynthesis, methionine => cysteine (module M00609, complete in this genome):
1) L-Methionine => S-Adenosyl-L-methionine. Orthophosphate + Diphosphate + S-Adenosyl-L-methionine <=> ATP + L-Methionine + H2O (R00177, EC 2.5.1.6). Catalysed by S-adenosylmethionine synthetase: BTG_25045.
2) S-Adenosyl-L-methionine <=> S-Adenosyl-L-homocysteine (R10404, EC 2.1.1.-). Catalysed by putative AdoMet-dependent methyltransferase: BTG_27200.
3) S-Adenosyl-L-homocysteine => S-Ribosyl-L-homocysteine. S-Adenosyl-L-homocysteine + H2O <=> S-Ribosyl-L-homocysteine + Adenine (R00194, EC 3.2.2.9). Catalysed by adenosylhomocysteine nucleosidase: BTG_02895, BTG_05010, BTG_06935, BTG_27205.
4) S-Ribosyl-L-homocysteine => L-Homocysteine. S-Ribosyl-L-homocysteine <=> (S)-4,5-Dihydroxypentane-2,3-dione + L-Homocysteine (R01291, EC 4.4.1.21). Catalysed by S-ribosylhomocysteine lyase: BTG_24845.
5) L-Homocysteine => L-Cystathionine. O-Acetyl-L-serine + L-Homocysteine <=> L-Cystathionine + Acetate (R10305, EC 2.5.1.134). Catalysed by cystathionine beta-synthase (O-acetyl-L-serine): BTG_27210.
6) L-Cystathionine => L-Cysteine. L-Cystathionine + H2O <=> L-Cysteine + Ammonia + 2-Oxobutanoate (R01001, EC 4.4.1.1). Catalysed by cystathionine gamma-lyase / homocysteine desulfhydrase: BTG_27215.

Pentose phosphate pathway, non-oxidative phase, fructose-6P => ribose-5P (module M00007, complete in this genome):
1) D-Fructose 6-phosphate + D-Glyceraldehyde 3-phosphate <=> D-Erythrose 4-phosphate + D-Xylulose 5-phosphate (R01067, EC 2.2.1.1). Catalysed by transketolase: BTG_00945, BTG_02610.
2) D-Erythrose 4-phosphate + D-Fructose 6-phosphate <=> Sedoheptulose 7-phosphate + D-Glyceraldehyde 3-phosphate. Sedoheptulose 7-phosphate + D-Glyceraldehyde 3-phosphate <=> D-Erythrose 4-phosphate + D-Fructose 6-phosphate (R08575, EC 2.2.1.2). Catalysed by transaldolase: BTG_02620, BTG_17810.
3) Sedoheptulose 7-phosphate + D-Glyceraldehyde 3-phosphate <=> D-Ribose 5-phosphate + D-Xylulose 5-phosphate (R01641, EC 2.2.1.1). Catalysed by transketolase: BTG_00945, BTG_02610.
4) D-Xylulose 5-phosphate <=> D-Ribulose 5-phosphate. D-Ribulose 5-phosphate <=> D-Xylulose 5-phosphate (R01529, EC 5.1.3.1). Catalysed by ribulose-phosphate 3-epimerase: BTG_30480.
5) D-Ribulose 5-phosphate <=> D-Ribose 5-phosphate. D-Ribose 5-phosphate <=> D-Ribulose 5-phosphate (R01056, EC 5.3.1.6). Catalysed by ribose 5-phosphate isomerase A: BTG_05420; ribose 5-phosphate isomerase B: BTG_21805.

Citrate cycle, first carbon oxidation, oxaloacetate => 2-oxoglutarate (module M00010, complete in this genome):
1) Oxaloacetate + Acetyl-CoA => Citrate. Citrate + CoA <=> Acetyl-CoA + H2O + Oxaloacetate (R00351, EC 2.3.3.1, 2.3.3.5). Catalysed by citrate synthase: BTG_08405, BTG_25890.
2) Citrate => Isocitrate. Citrate <=> cis-Aconitate + H2O (R01325, EC 4.2.1.3). Catalysed by aconitate hydratase: BTG_01280. Then: Isocitrate <=> cis-Aconitate + H2O (R01900, EC 4.2.1.3). Catalysed by aconitate hydratase: BTG_01280. Alternatively: Citrate <=> Isocitrate (R01324, EC 4.2.1.3). Catalysed by aconitate hydratase: BTG_01280.
3) Isocitrate => 2-Oxoglutarate. Isocitrate + NADP+ <=> Oxalosuccinate + NADPH + H+ (R01899, EC 1.1.1.42). Catalysed by isocitrate dehydrogenase: BTG_25895. Then: Oxalosuccinate <=> 2-Oxoglutarate + CO2 (R00268, EC 1.1.1.42). Catalysed by isocitrate dehydrogenase: BTG_25895. Alternatively: Isocitrate + NADP+ <=> 2-Oxoglutarate + CO2 + NADPH + H+ (R00267, EC 1.1.1.42). Catalysed by isocitrate dehydrogenase: BTG_25895.

Proline biosynthesis, glutamate => proline (module M00015, complete in this genome):
1) L-Glutamate => L-Glutamyl 5-phosphate. ATP + L-Glutamate <=> ADP + L-Glutamyl 5-phosphate (R00239, EC 2.7.2.11). Catalysed by glutamate 5-kinase: BTG_04455.
2) L-Glutamyl 5-phosphate => L-Glutamate 5-semialdehyde. L-Glutamate 5-semialdehyde + Orthophosphate + NADP+ <=> L-Glutamyl 5-phosphate + NADPH + H+ (R03313, EC 1.2.1.41). Catalysed by glutamate-5-semialdehyde dehydrogenase: proA (BTG_04460).
3) L-Glutamate 5-semialdehyde => (S)-1-Pyrroline-5-carboxylate. L-Glutamate 5-semialdehyde <=> (S)-1-Pyrroline-5-carboxylate + H2O (R03314). Non-enzymatic.
4) (S)-1-Pyrroline-5-carboxylate => L-Proline. L-Proline + NADP+ <=> (S)-1-Pyrroline-5-carboxylate + NADPH + H+ (R01251, EC 1.5.1.2). Catalysed by pyrroline-5-carboxylate reductase: BTG_03675, BTG_04450, BTG_19975, BTG_28725.

Arginine biosynthesis, ornithine => arginine (module M00844, complete in this genome):
1) Carbamoyl phosphate + L-Ornithine => L-Citrulline. Carbamoyl phosphate + L-Ornithine <=> Orthophosphate + L-Citrulline (R01398, EC 2.1.3.3). Catalysed by ornithine carbamoyltransferase: BTG_19060, BTG_28765.
2) L-Citrulline + L-Aspartate => N-(L-Arginino)succinate. ATP + L-Citrulline + L-Aspartate <=> AMP + Diphosphate + N-(L-Arginino)succinate (R01954, EC 6.3.4.5). Catalysed by argininosuccinate synthase: BTG_25715.
3) N-(L-Arginino)succinate => L-Arginine + Fumarate. N-(L-Arginino)succinate <=> Fumarate + L-Arginine (R01086, EC 4.3.2.1). Catalysed by argininosuccinate lyase: BTG_01635, BTG_25720.

Cysteine biosynthesis, serine => cysteine (module M00021, complete in this genome):
1) L-Serine => O-Acetyl-L-serine. L-Serine + Acetyl-CoA <=> O-Acetyl-L-serine + CoA (R00586, EC 2.3.1.30). Catalysed by serine O-acetyltransferase: BTG_20465.
2) O-Acetyl-L-serine + Hydrogen sulfide => L-Cysteine. O-Acetyl-L-serine + Hydrogen sulfide <=> L-Cysteine + Acetate (R00897, EC 2.5.1.47). Catalysed by cysteine synthase: BTG_04710, BTG_11615, BTG_20565.

Lysine biosynthesis, succinyl-DAP pathway, aspartate => lysine (module M00016, partly present):
1) L-Aspartate => 4-Phospho-L-aspartate. Reaction R00480 (BTG_00250, BTG_11685), as in step 1 of module M00525.
2) 4-Phospho-L-aspartate => L-Aspartate 4-semialdehyde. Reaction R02291 (BTG_00245, BTG_08050), as in step 2 of module M00525.
3) L-Aspartate 4-semialdehyde => (2S,4S)-4-Hydroxy-2,3,4,5-tetrahydrodipicolinate. Reaction R10147 (BTG_00255, BTG_05175), as in step 3 of module M00525.
4) (2S,4S)-4-Hydroxy-2,3,4,5-tetrahydrodipicolinate => 2,3,4,5-Tetrahydrodipicolinate. Reaction R04198 (BTG_13080), as in step 4 of module M00525. Alternatively: Reaction R04199 (BTG_13080), as in step 4 of module M00525.
5) 2,3,4,5-Tetrahydrodipicolinate => N-Succinyl-2-L-amino-6-oxoheptanedioate. Reaction R04365. No gene is listed for this step.
6) N-Succinyl-2-L-amino-6-oxoheptanedioate => N-Succinyl-LL-2,6-diaminoheptanedioate. N-Succinyl-LL-2,6-diaminoheptanedioate + 2-Oxoglutarate <=> N-Succinyl-2-L-amino-6-oxoheptanedioate + L-Glutamate (R04475, EC 2.6.1.17). Catalysed by acetylornithine/N-succinyldiaminopimelate aminotransferase: BTG_04305, argD.
7) N-Succinyl-LL-2,6-diaminoheptanedioate => LL-2,6-Diaminoheptanedioate. N-Succinyl-LL-2,6-diaminoheptanedioate + H2O <=> Succinate + LL-2,6-Diaminoheptanedioate (R02734, EC 3.5.1.18). Catalysed by succinyl-diaminopimelate desuccinylase: BTG_25330.
8) LL-2,6-Diaminoheptanedioate => meso-2,6-Diaminoheptanedioate. Reaction R02735 (dapF), as in step 8 of module M00525.
9) meso-2,6-Diaminoheptanedioate => L-Lysine. Reaction R00451 (BTG_13645), as in step 9 of module M00525.

Isoleucine biosynthesis, pyruvate => 2-oxobutanoate (module M00535, partly present):
1) Pyruvate => (R)-2-Methylmalate. Reaction R07399. No gene is listed for this step.
2) (R)-2-Methylmalate => 2-Methylmaleate. (R)-2-Methylmalate <=> 2-Methylmaleate + H2O (R03896, EC 4.2.1.35). Catalysed by 3-isopropylmalate/(R)-2-methylmalate dehydratase large subunit: BTG_13730; 3-isopropylmalate/(R)-2-methylmalate dehydratase small subunit: leuD (BTG_13725).
3) 2-Methylmaleate => D-erythro-3-Methylmalate. 2-Methylmaleate + H2O <=> D-erythro-3-Methylmalate (R03898, EC 4.2.1.35). Catalysed by 3-isopropylmalate/(R)-2-methylmalate dehydratase large subunit: BTG_13730; 3-isopropylmalate/(R)-2-methylmalate dehydratase small subunit: leuD.
4) D-erythro-3-Methylmalate => 2-Oxobutanoate. 2-Oxobutanoate + CO2 + NADH + H+ <=> D-erythro-3-Methylmalate + NAD+ (R00994, EC 1.1.1.85). Catalysed by 3-isopropylmalate dehydrogenase: BTG_13735.

Serine biosynthesis, glycerate-3P => serine (module M00020, partly present):
1) 3-Phospho-D-glycerate <=> 3-Phosphonooxypyruvate. 3-Phospho-D-glycerate + NAD+ <=> 3-Phosphonooxypyruvate + NADH + H+ (R01513, EC 1.1.1.95). Catalysed by D-3-phosphoglycerate dehydrogenase / 2-oxoglutarate reductase: BTG_03190.
2) 3-Phosphonooxypyruvate <=> O-Phospho-L-serine. O-Phospho-L-serine + 2-Oxoglutarate <=> 3-Phosphonooxypyruvate + L-Glutamate (R04173, EC 2.6.1.52). Catalysed by phosphoserine aminotransferase: BTG_03185.
3) O-Phospho-L-serine => L-Serine. Reaction R00582. No gene is listed for this step.

Formaldehyde assimilation, ribulose monophosphate pathway (module M00345, partly present):
1) D-Ribulose 5-phosphate + Formaldehyde <=> D-arabino-Hex-3-ulose 6-phosphate. Reaction R05338. No gene is listed for this step.
2) D-arabino-Hex-3-ulose 6-phosphate <=> D-Fructose 6-phosphate. Reaction R05339. No gene is listed for this step.
3) D-Fructose 6-phosphate <=> D-Fructose 1,6-bisphosphate. ATP + D-Fructose 6-phosphate <=> ADP + D-Fructose 1,6-bisphosphate (R00756, EC 2.7.1.11). Catalysed by 6-phosphofructokinase 1: BTG_25865.
4) D-Fructose 1,6-bisphosphate <=> D-Glyceraldehyde 3-phosphate. D-Fructose 1,6-bisphosphate <=> Glycerone phosphate + D-Glyceraldehyde 3-phosphate (R01068, EC 4.1.2.13). Catalysed by fructose-bisphosphate aldolase, class II: BTG_21705.

Further reactions:
- N-Acetyl-L-citrulline => L-Citrulline. N-Acetyl-L-citrulline + H2O <=> Acetate + L-Citrulline (R09107, EC 3.5.1.16). Catalysed by acetylornithine deacetylase: BTG_08635.
- 2,3,4,5-Tetrahydrodipicolinate => LL-2,6-Diaminoheptanedioate. LL-2,6-Diaminoheptanedioate + 2-Oxoglutarate <=> 2,3,4,5-Tetrahydrodipicolinate + L-Glutamate + H2O (R07613, EC 2.6.1.83). Catalysed by LL-diaminopimelate aminotransferase: BTG_04860.
- L-Threonine => 2-Oxobutanoate. L-Threonine <=> 2-Oxobutanoate + Ammonia (R00996, EC 4.3.1.19). Catalysed by threonine dehydratase: BTG_07880, BTG_11520.
- L-Arginine => L-Ornithine + Urea. L-Arginine + H2O <=> L-Ornithine + Urea (R00551, EC 3.5.3.1). Catalysed by arginase: BTG_20135.
- O-Phospho-L-homoserine => L-Threonine. O-Phospho-L-homoserine + H2O <=> L-Threonine + Orthophosphate (R01466, EC 4.2.3.1). Catalysed by threonine synthase: BTG_10100.
- Chorismate <=> Prephenate (R01715, EC 5.4.99.5). Catalysed by 3-deoxy-7-phosphoheptulonate synthase / chorismate mutase: BTG_04620.
- Prephenate => Phenylpyruvate. Prephenate <=> Phenylpyruvate + H2O + CO2 (R01373, EC 4.2.1.51). Catalysed by prephenate dehydratase: BTG_26900.
- Phenylpyruvate => L-Phenylalanine. L-Phenylalanine + 2-Oxoglutarate <=> Phenylpyruvate + L-Glutamate (R00694, EC 2.6.1.1, 2.6.1.9). Catalysed by aspartate aminotransferase: BTG_13015; histidinol-phosphate aminotransferase: BTG_04630, BTG_13150.
- Prephenate => 3-(4-Hydroxyphenyl)pyruvate. Prephenate + NAD+ <=> 3-(4-Hydroxyphenyl)pyruvate + CO2 + NADH + H+ (R01728, EC 1.3.1.12). Catalysed by prephenate dehydrogenase: BTG_04635.
- 3-(4-Hydroxyphenyl)pyruvate => L-Tyrosine. L-Tyrosine + 2-Oxoglutarate <=> 3-(4-Hydroxyphenyl)pyruvate + L-Glutamate (R00734, EC 2.6.1.1, 2.6.1.9). Catalysed by aspartate aminotransferase: BTG_13015; histidinol-phosphate aminotransferase: BTG_04630, BTG_13150.
- L-Arogenate => L-Phenylalanine. L-Arogenate <=> L-Phenylalanine + H2O + CO2 (R00691, EC 4.2.1.51). Catalysed by prephenate dehydratase: BTG_26900.
- D-Ribose 5-phosphate => 5-Phospho-alpha-D-ribose 1-diphosphate. ATP + D-Ribose 5-phosphate <=> AMP + 5-Phospho-alpha-D-ribose 1-diphosphate (R01049, EC 2.7.6.1). Catalysed by ribose-phosphate pyrophosphokinase: BTG_20655.
- Pyruvate => Oxaloacetate. ATP + Pyruvate + HCO3- <=> ADP + Orthophosphate + Oxaloacetate (R00344, EC 6.4.1.1). Catalysed by pyruvate carboxylase: BTG_29695.
- 3-Methyl-2-oxobutanoic acid => alpha-Isopropylmalate. alpha-Isopropylmalate + CoA <=> Acetyl-CoA + 3-Methyl-2-oxobutanoic acid + H2O (R01213, EC 2.3.3.13). Catalysed by 2-isopropylmalate synthase: BTG_13740.
- alpha-Isopropylmalate => (2R,3S)-3-Isopropylmalate. (2R,3S)-3-Isopropylmalate <=> alpha-Isopropylmalate (R10170, EC 4.2.1.33). Catalysed by 3-isopropylmalate/(R)-2-methylmalate dehydratase large subunit: BTG_13730; 3-isopropylmalate/(R)-2-methylmalate dehydratase small subunit: leuD.
- (2R,3S)-3-Isopropylmalate => 4-Methyl-2-oxopentanoate. (2R,3S)-3-Isopropylmalate + NAD+ <=> 4-Methyl-2-oxopentanoate + CO2 + NADH + H+ (R10052, EC 1.1.1.85). Catalysed by 3-isopropylmalate dehydrogenase: BTG_13735.
- L-Aspartate <=> Oxaloacetate. L-Aspartate + 2-Oxoglutarate <=> Oxaloacetate + L-Glutamate (R00355, EC 2.6.1.1). Catalysed by aspartate aminotransferase: BTG_13015.
- L-Aspartate => L-Asparagine. ATP + L-Aspartate + Ammonia <=> AMP + Diphosphate + L-Asparagine (R00483, EC 6.3.1.1). Catalysed by aspartate--ammonia ligase: BTG_11695.
- L-Aspartate => L-Asparagine. ATP + L-Aspartate + L-Glutamine + H2O <=> AMP + Diphosphate + L-Asparagine + L-Glutamate (R00578, EC 6.3.5.4). Catalysed by asparagine synthase (glutamine-hydrolysing): BTG_08860, BTG_12225, BTG_15265.
- L-Glutamate => L-Glutamine. ATP + L-Glutamate + Ammonia <=> ADP + Orthophosphate + L-Glutamine (R00253, EC 6.3.1.2). Catalysed by glutamine synthetase: BTG_00885.
- L-Glutamine => L-Glutamate. 2 L-Glutamate + NADP+ <=> L-Glutamine + 2-Oxoglutarate + NADPH + H+ (R00114, EC 1.4.1.13). Catalysed by glutamate synthase (NADPH) large chain: BTG_18520.
- Glycine <=> L-Serine. 5,10-Methylenetetrahydrofolate + Glycine + H2O <=> Tetrahydrofolate + L-Serine (R00945, EC 2.1.2.1). Catalysed by glycine hydroxymethyltransferase: glyA (BTG_21815).
- L-Serine => Pyruvate. L-Serine <=> Pyruvate + Ammonia (R00220, EC 4.3.1.17, 4.3.1.19). Catalysed by L-serine dehydratase: BTG_07445, BTG_07450, BTG_28715, BTG_28720; threonine dehydratase: BTG_07880, BTG_11520.
- (S)-1-Pyrroline-5-carboxylate => L-Proline. L-Proline + NAD+ <=> (S)-1-Pyrroline-5-carboxylate + NADH + H+ (R01248, EC 1.5.1.2). Catalysed by pyrroline-5-carboxylate reductase: BTG_03675, BTG_04450, BTG_19975, BTG_28725.
- O-Phospho-L-serine => L-Cysteine. O-Phospho-L-serine + Hydrogen sulfide <=> L-Cysteine + Orthophosphate (R07274, EC 2.5.1.47). Catalysed by cysteine synthase: BTG_04710, BTG_11615, BTG_20565.
- L-Phenylalanine => L-Tyrosine. Tetrahydrobiopterin + L-Phenylalanine + Oxygen <=> Dihydrobiopterin + L-Tyrosine + H2O (R01795, EC 1.14.16.1). Catalysed by phenylalanine-4-hydroxylase: BTG_27295.
- L-Histidinol => L-Histidine. L-Histidinol + 2 NAD+ + H2O <=> L-Histidine + 2 NADH + 2 H+ (R01158, EC 1.1.1.23). Catalysed by histidinol dehydrogenase: hisD.
- L-Leucine <=> 4-Methyl-2-oxopentanoate. L-Leucine + 2-Oxoglutarate <=> 4-Methyl-2-oxopentanoate + L-Glutamate (R01090, EC 2.6.1.42). Catalysed by branched-chain amino acid aminotransferase: BTG_11545, BTG_13760.

Modules complete in this genome:
- Lysine biosynthesis, DAP aminotransferase pathway, aspartate => lysine (M00527)
- Valine/isoleucine biosynthesis, pyruvate => valine / 2-oxobutanoate => isoleucine (M00019)
- Cysteine biosynthesis, serine => cysteine (M00021)
- Shikimate pathway, phosphoenolpyruvate + erythrose-4P => chorismate (M00022)
- Tryptophan biosynthesis, chorismate => tryptophan (M00023)
- Histidine biosynthesis, PRPP => histidine (M00026)
- Ornithine biosynthesis, glutamate => ornithine (M00028)
- Citrate cycle, first carbon oxidation, oxaloacetate => 2-oxoglutarate (M00010)
- Glycolysis, core module involving three-carbon compounds (M00002)
- PRPP biosynthesis, ribose-5P => PRPP (M00005)
- Lysine biosynthesis, acetyl-DAP pathway, aspartate => lysine (M00525)
- Pentose phosphate pathway, non-oxidative phase, fructose-6P => ribose-5P (M00007)
- Proline biosynthesis, glutamate => proline (M00015)
- Methionine biosynthesis, aspartate => homoserine => methionine (M00017)
- Threonine biosynthesis, aspartate => homoserine => threonine (M00018)
- Isoleucine biosynthesis, threonine => 2-oxobutanoate => isoleucine (M00570)
- Leucine biosynthesis, 2-oxoisovalerate => 2-oxoisocaproate (M00432)
- Cysteine biosynthesis, methionine => cysteine (M00609)
- Arginine biosynthesis, ornithine => arginine (M00844)
